One subsystem of Core_model_1_0_0_alpha (Subasree514/Flux_Simulations), a genome-scale metabolic model of an organism or community that the file does not name: 3 reactions.

1. ISOCITDEH-RXN:Isocitrate dehydrogenase (NADP+), EC 1.1.1.42
   NADP + THREO-DS-ISO-CITRATE ⇌ 2-KETOGLUTARATE + CARBON-DIOXIDE + NADPH  (cytoplasm)

2. ISOCITDEH-RXN:Isocitrate dehydrogenase (NADP+), EC 1.1.1.42
   THREO-DS-ISO-CITRATE + NADP ⇌ NADPH + CARBON-DIOXIDE + 2-KETOGLUTARATE  (mitochondrion)

3. ISOCITDEH-RXN:Isocitrate dehydrogenase (NADP+), EC 1.1.1.42
   THREO-DS-ISO-CITRATE + NADP ⇌ CARBON-DIOXIDE + 2-KETOGLUTARATE + NADPH  (peroxisome)

Subsystem: TCAcyclevariationIV